One subsystem of AGORA2 Salmonella enterica subsp enterica serovar Agona str 34 H 09, a genome-scale metabolic model of Salmonella enterica subsp enterica serovar Agona str 34 H 09, version 2.01: 3 reactions and 2 genes.

1. Glycodeoxycholate hydrolysis by bile salt hydrolase (EC 3.5.1.24), periplasmatic
   Glycodeoxycholic Acid + H2O → deoxycholic acid + Glycine + H+  (periplasm)

2. rxn03289
   3alpha,7alpha,12alpha,24-Tetrahydroxy-5beta-cholestanoyl-CoA + NAD+ ⇌ 3alpha,7alpha,12alpha-trihydroxy-24-oxo-5beta-cholestan-26-oyl-CoA(4-) + H+ + NADH  (cytosol)
   Genes: SA34_RS23800 or SA34_RS07855

3. Taurodeoxycholate hydrolysis by bile salt hydrolase (EC 3.5.1.24), periplasmatic
   H2O + Taurodeoxycholic acid → deoxycholic acid + Taurine  (periplasm)

Genes: SA34_RS23800, SA34_RS07855

Subsystem: Bile acid metabolism